Cardiolipin Biosynthesis CL(11:0/14:0/i-21:0/24:0) (PW260488)

Organism: Mus musculus
Category: Metabolic
Propagated by homology from PW185988

Description
Cardiolipin (CL) is an important component of the inner mitochondrial membrane where it constitutes about 20% of the total lipid composition. It is essential for the optimal function of numerous enzymes that are involved in mitochondrial energy metabolism (Wikipedia). Cardiolipin biosynthesis occurs mainly in the mitochondria, but there also exists an alternative synthesis route for CDP-diacylglycerol that takes place in the endoplasmic reticulum. This second route may supplement this pathway. All membrane-localized enzymes are coloured dark green in the image. First, dihydroxyacetone phosphate (or glycerone phosphate) from glycolysis is used by the cytosolic enzyme glycerol-3-phosphate dehydrogenase [NAD(+)] to synthesize sn-glycerol 3-phosphate. Second, the mitochondrial outer membrane enzyme glycerol-3-phosphate acyltransferase esterifies an acyl-group to the sn-1 position of sn-glycerol 3-phosphate to form 1-acyl-sn-glycerol 3-phosphate (lysophosphatidic acid or LPA). Third, the enzyme 1-acyl-sn-glycerol-3-phosphate acyltransferase converts LPA into phosphatidic acid (PA or 1,2-diacyl-sn-glycerol 3-phosphate) by esterifying an acyl-group to the sn-2 position of the glycerol backbone. PA is then transferred to the inner mitochondrial membrane to continue cardiolipin synthesis. Fourth, magnesium-dependent phosphatidate cytidylyltransferase catalyzes the conversion of PA into CDP-diacylglycerol. Fifth, CDP-diacylglycerol--glycerol-3-phosphate 3-phosphatidyltransferase synthesizes phosphatidylglycerophosphate (PGP). Sixth, phosphatidylglycerophosphatase and protein-tyrosine phosphatase dephosphorylates PGP to form phosphatidylglycerol (PG). Last, cardiolipin synthase catalyzes the synthesis of cardiolipin by transferring a phosphatidyl group from a second CDP-diacylglycerol to PG. It requires a divalent metal cation cofactor.